Glycerophospholipid metabolism in Escherichia coli KTE87 (part 2 of 2)
Subsystem of AGORA2 Escherichia coli KTE87, a genome-scale metabolic model of Escherichia coli KTE87, version 2.01. It holds 205 reactions and 75 genes.

- H+ + Phosphatidylserine (14-methyl-hexadecanoyl, anteiso-C17) => CO2 + Phosphatidylethanolamine (14-methyl-hexadecanoyl, anteiso-C17) in the cytosol. anteisoheptadecanoyl-phosphatidylserine decarboxylase (EC 4.1.1.65), encoded by A1W7_RS23560.
- Glycerol 3-phosphate + H+ + fa1coa,Iso-C14:0 CoA Isotetradecanoyl-CoA => 1-isotetradecanoyl-sn-glycerol 3-phosphate (12-methyl-tridecanoyl, iso-C14) + CoA in the cytosol. isotetradecanoyl-glycerol-3-phosphate O-acyltransferase (EC 2.3.1.15), encoded by (A1W7_RS00775 or WP_001272796.1) or (A1W7_RS06010 and A1W7_RS16590).
- 1-isotetradecanoyl-sn-glycerol 3-phosphate (12-methyl-tridecanoyl, iso-C14) + fa1coa,Iso-C14:0 CoA Isotetradecanoyl-CoA => CoA + H+ + 1,2-diisotetradecanoyl-sn-glycerol 3-phosphate (12-methyl-tridecanoyl, iso-C14) in the cytosol. isotetradecanoyl-1-acylglycerol-3-phosphate O-acyltransferase (EC 2.3.1.51), encoded by WP_000965712.1 or A1W7_RS06260.
- CTP + H+ + 1,2-diisotetradecanoyl-sn-glycerol 3-phosphate (12-methyl-tridecanoyl, iso-C14) => CDP-1,2-diisotetradecanoylglycerol (12-methyl-tridecanoyl, iso-C14) + Diphosphate in the cytosol. isotetradecanoyl-phosphatidate cytidylyltransferase (EC 2.7.7.41), encoded by A1W7_RS15060 or A1W7_RS21360 or WP_000922440.1.
- CDP-1,2-diisotetradecanoylglycerol (12-methyl-tridecanoyl, iso-C14) + Glycerol 3-phosphate => CMP + H+ + Phosphatidylglycerophosphate (12-methyltridecanoyl, iso-C14) in the cytosol. isotetradecanoyl-CDPdiacylglycerolsn-glycerol-3-phosphate 3-phosphatidyltransferase (EC 2.7.8.5), encoded by A1W7_RS12600 or A1W7_RS15065 or WP_001160187.1.
- H2O + Phosphatidylglycerophosphate (12-methyltridecanoyl, iso-C14) => Phosphatidylglycerol (12-methyltridecanoyl, iso-C14) + phosphate in the cytosol. isotetradecanoyl-Phosphatidylglycerophosphate phosphohydrolase (EC 3.1.3.27), encoded by (A1W7_RS19505 or WP_000154049.1) or (A1W7_RS15450 or WP_001256548.1).
- CDP-1,2-diisotetradecanoylglycerol (12-methyl-tridecanoyl, iso-C14) + L-serine => CMP + H+ + Phosphatidylserine (12-methyl-tridecanoyl, iso-C14) in the cytosol. isotetradecanoyl-CDPdiacylglycerol-serine O-phosphatidyltransferase (EC 2.7.8.8), encoded by A1W7_RS08770.
- H+ + Phosphatidylserine (12-methyl-tridecanoyl, iso-C14) => CO2 + Phosphatidylethanolamine (12-methyl-tridecanoyl, iso-C14) in the cytosol. isotetradecanoyl-phosphatidylserine decarboxylase (EC 4.1.1.65), encoded by A1W7_RS23560.
- Glycerol 3-phosphate + H+ + fa3coa,Iso-C15:0 CoA Isopentadecanoyl-CoA => 1-isopentadecanoyl-sn-glycerol 3-phosphate (13-methyl-tetradecanoyl, iso-C15) + CoA in the cytosol. isopentadecanoyl-glycerol-3-phosphate O-acyltransferase (EC 2.3.1.15), encoded by (WP_001272796.1 or A1W7_RS00775) or (A1W7_RS16590 and A1W7_RS06010).
- 1-isopentadecanoyl-sn-glycerol 3-phosphate (13-methyl-tetradecanoyl, iso-C15) + fa3coa,Iso-C15:0 CoA Isopentadecanoyl-CoA => CoA + H+ + 1,2-diisopentadecanoyl-sn-glycerol 3-phosphate (13-methyl-tetradecanoyl, iso-C15) in the cytosol. isopentadecanoyl-1-acylglycerol-3-phosphate O-acyltransferase (EC 2.3.1.51), encoded by A1W7_RS06260 or WP_000965712.1.
- CTP + H+ + 1,2-diisopentadecanoyl-sn-glycerol 3-phosphate (13-methyl-tetradecanoyl, iso-C15) => CDP-1,2-diisopentadecanoylglycerol (13-methyl-tetradecanoyl, iso-C15) + Diphosphate in the cytosol. isopentadecanoyl-phosphatidate cytidylyltransferase (EC 2.7.7.41), encoded by A1W7_RS15060 or A1W7_RS21360 or WP_000922440.1.
- CDP-1,2-diisopentadecanoylglycerol (13-methyl-tetradecanoyl, iso-C15) + Glycerol 3-phosphate => CMP + H+ + Phosphatidylglycerophosphate (13-methyltetradecanoyl, iso-C15) in the cytosol. isopentadecanoyl-CDPdiacylglycerolsn-glycerol-3-phosphate 3-phosphatidyltransferase (EC 2.7.8.5), encoded by A1W7_RS12600 or WP_001160187.1 or A1W7_RS15065.
- H2O + Phosphatidylglycerophosphate (13-methyltetradecanoyl, iso-C15) => Phosphatidylglycerol (13-methyltetradecanoyl, iso-C15) + phosphate in the cytosol. isopentadecanoyl-Phosphatidylglycerophosphate phosphohydrolase (EC 3.1.3.27), encoded by (WP_000154049.1 or A1W7_RS19505) or (WP_001256548.1 or A1W7_RS15450).
- CDP-1,2-diisopentadecanoylglycerol (13-methyl-tetradecanoyl, iso-C15) + L-serine => CMP + H+ + Phosphatidylserine (13-methyl-tetradecanoyl, iso-C15) in the cytosol. isopentadecanoyl-CDPdiacylglycerol-serine O-phosphatidyltransferase (EC 2.7.8.8), encoded by A1W7_RS08770.
- H+ + Phosphatidylserine (13-methyl-tetradecanoyl, iso-C15) => CO2 + Phosphatidylethanolamine (13-methyl-tetradecanoyl, iso-C15) in the cytosol. isopentadecanoyl-phosphatidylserine decarboxylase (EC 4.1.1.65), encoded by A1W7_RS23560.
- Glycerol 3-phosphate + H+ + fa6coa,Iso-C16:0 CoA Isohexadecanoyl-CoA => 1-isohexadecanoyl-sn-glycerol 3-phosphate (14-methyl-pentadecanoyl, iso-C16) + CoA in the cytosol. isohexadecanoyl-glycerol-3-phosphate O-acyltransferase (EC 2.3.1.15), encoded by (WP_001272796.1 or A1W7_RS00775) or (A1W7_RS16590 and A1W7_RS06010).
- 1-isohexadecanoyl-sn-glycerol 3-phosphate (14-methyl-pentadecanoyl, iso-C16) + fa6coa,Iso-C16:0 CoA Isohexadecanoyl-CoA => CoA + H+ + 1,2-diisohexadecanoyl-sn-glycerol 3-phosphate (14-methyl-pentadecanoyl, iso-C16) in the cytosol. isohexadecanoyl-1-acylglycerol-3-phosphate O-acyltransferase (EC 2.3.1.51), encoded by A1W7_RS06260 or WP_000965712.1.
- CTP + H+ + 1,2-diisohexadecanoyl-sn-glycerol 3-phosphate (14-methyl-pentadecanoyl, iso-C16) => CDP-1,2-diisohexadecanoylglycerol (14-methyl-pentadecanoyl, iso-C16) + Diphosphate in the cytosol. isohexadecanoyl-phosphatidate cytidylyltransferase (EC 2.7.7.41), encoded by A1W7_RS21360 or A1W7_RS15060 or WP_000922440.1.
- CDP-1,2-diisohexadecanoylglycerol (14-methyl-pentadecanoyl, iso-C16) + Glycerol 3-phosphate => CMP + H+ + Phosphatidylglycerophosphate (14-methylpentadecanoyl, iso-C16) in the cytosol. isohexadecanoyl-CDPdiacylglycerolsn-glycerol-3-phosphate 3-phosphatidyltransferase (EC 2.7.8.5), encoded by A1W7_RS12600 or A1W7_RS15065 or WP_001160187.1.
- H2O + Phosphatidylglycerophosphate (14-methylpentadecanoyl, iso-C16) => Phosphatidylglycerol (14-methylpentadecanoyl, iso-C16) + phosphate in the cytosol. isohexadecanoyl-Phosphatidylglycerophosphate phosphohydrolase (EC 3.1.3.27), encoded by (A1W7_RS19505 or WP_000154049.1) or (WP_001256548.1 or A1W7_RS15450).
- CDP-1,2-diisohexadecanoylglycerol (14-methyl-pentadecanoyl, iso-C16) + L-serine => CMP + H+ + Phosphatidylserine (14-methyl-pentadecanoyl, iso-C16) in the cytosol. isohexadecanoyl-CDPdiacylglycerol-serine O-phosphatidyltransferase (EC 2.7.8.8), encoded by A1W7_RS08770.
- H+ + Phosphatidylserine (14-methyl-pentadecanoyl, iso-C16) => CO2 + Phosphatidylethanolamine (14-methyl-pentadecanoyl, iso-C16) in the cytosol. isohexadecanoyl-phosphatidylserine decarboxylase (EC 4.1.1.65), encoded by A1W7_RS23560.
- Glycerol 3-phosphate + fa11coa, Iso-C17:0 CoA Isoheptadecanoyl-CoA => 1-isoheptadecanoyl-sn-glycerol 3-phosphate (15-methyl-hexadecanoyl, iso-C17) + CoA in the cytosol. isoheptadecanoyl-glycerol-3-phosphate O-acyltransferase (EC 2.3.1.15), encoded by (A1W7_RS00775 or WP_001272796.1) or (A1W7_RS16590 and A1W7_RS06010).
- 1-isoheptadecanoyl-sn-glycerol 3-phosphate (15-methyl-hexadecanoyl, iso-C17) + fa11coa, Iso-C17:0 CoA Isoheptadecanoyl-CoA => CoA + 1,2-diisoheptadecanoyl-sn-glycerol 3-phosphate (15-methyl-hexadecanoyl, iso-C17) in the cytosol. isoheptadecanoyl-1-acylglycerol-3-phosphate O-acyltransferase (EC 2.3.1.51), encoded by A1W7_RS06260 or WP_000965712.1.
- CTP + H+ + 1,2-diisoheptadecanoyl-sn-glycerol 3-phosphate (15-methyl-hexadecanoyl, iso-C17) => CDP-1,2-diisoheptadecanoylglycerol (15-methyl-hexadecanoyl, iso-C17) + Diphosphate in the cytosol. isoheptadecanoyl-phosphatidate cytidylyltransferase (EC 2.7.7.41), encoded by A1W7_RS15060 or A1W7_RS21360 or WP_000922440.1.
- CDP-1,2-diisoheptadecanoylglycerol (15-methyl-hexadecanoyl, iso-C17) + Glycerol 3-phosphate => CMP + H+ + Phosphatidylglycerophosphate (15-methyl-hexadecanoyl, iso-C17) in the cytosol. isoheptadecanoyl-CDPdiacylglycerolsn-glycerol-3-phosphate 3-phosphatidyltransferase (EC 2.7.8.5), encoded by A1W7_RS15065 or WP_001160187.1 or A1W7_RS12600.
- H2O + Phosphatidylglycerophosphate (15-methyl-hexadecanoyl, iso-C17) => Phosphatidylglycerol (15-methyl-hexadecanoyl, iso-C17) + phosphate in the cytosol. isoheptadecanoyl-Phosphatidylglycerophosphate phosphohydrolase (EC 3.1.3.27), encoded by (WP_000154049.1 or A1W7_RS19505) or (A1W7_RS15450 or WP_001256548.1).
- CDP-1,2-diisoheptadecanoylglycerol (15-methyl-hexadecanoyl, iso-C17) + L-serine => CMP + H+ + Phosphatidylserine (15-methyl-hexadecanoyl, iso-C17) in the cytosol. isoheptadecanoyl-CDPdiacylglycerol-serine O-phosphatidyltransferase (EC 2.7.8.8), encoded by A1W7_RS08770.
- H+ + Phosphatidylserine (15-methyl-hexadecanoyl, iso-C17) => CO2 + Phosphatidylethanolamine (15-methyl-hexadecanoyl, iso-C17) in the cytosol. isoheptadecanoyl-phosphatidylserine decarboxylase (EC 4.1.1.65), encoded by A1W7_RS23560.
- CTP + Glycerol 3-phosphate + H+ => CDPglycerol + Diphosphate in the cytosol. glycerol-3-phosphate cytidylyltransferase (EC 2.7.7.39), encoded by A1W7_RS06560.
- Glycerol 3-phosphate + NAD+ <=> Dihydroxyacetone phosphate + H+ + NADH in the cytosol. Glycerol-3-Phosphate Dehydrogenase (NAD) (EC 1.1.1.94), encoded by A1W7_RS03300 or A1W7_RS03300.
- Dihydroxyacetone phosphate + H2O => glycerone + phosphate in the cytosol. Alkaline Phosphatase (EC 3.1.3.1), encoded by (A1W7_RS19670 or WP_001304842.1) or WP_000114254.1.
- Acyl coenzyme A + Dihydroxyacetone phosphate <=> 1-acylglycerone 3-phosphate(2-) + CoA + H+ in the cytosol. Acyl-CoA:glycerone-phosphate O-acyltransferase, encoded by A1W7_RS00950 or WP_001122785.1.
- Glycerol 3-phosphate + NADP+ => Dihydroxyacetone phosphate + H+ + NADPH in the cytosol. glycerol-3-phosphate dehydrogenase (NADP) (EC 1.1.1.94), encoded by A1W7_RS03300 or A1W7_RS03300.
- Glycerol 3-phosphate + Ubiquinone-8 => Dihydroxyacetone phosphate + Ubiquinol-8 in the cytosol. glycerol-3-phosphate dehydrogenase (ubiquinone-8) (EC 1.1.99.5), encoded by WP_000448156.1.
- Glycerol 3-phosphate + Menaquinone 8 => Dihydroxyacetone phosphate + Menaquinol 8 in the cytosol. glycerol-3-phosphate dehydrogenase (menaquinone-8) (EC 1.1.99.5), encoded by A1W7_RS04270 or (A1W7_RS10285 and (A1W7_RS10280 or WP_001209933.1)).
- 2-Demethylmenaquinone 8 + Glycerol 3-phosphate => 2-Demethylmenaquinol 8 + Dihydroxyacetone phosphate in the cytosol. glycerol-3-phosphate dehydrogenase (demethylmenaquinone-8) (EC 1.1.99.5), encoded by A1W7_RS04270 or ((WP_001209933.1 or A1W7_RS10280) and A1W7_RS10285).
- FAD + Glycerol 3-phosphate => Dihydroxyacetone phosphate + FADH2 in the cytosol. glycerol 3 phosphate dehydrogenase FAD irreversible, encoded by (A1W7_RS10280 or WP_001209933.1) or A1W7_RS04270 or A1W7_RS10285 or WP_000448156.1.
- CDP-1,2-ditetradecanoylglycerol + L-serine => CMP + H+ + phosphatidylserine (ditetradecanoyl, n-C14:0) in the cytosol. Phosphatidylserine syntase (n-C14:0) (EC 2.7.8.8), encoded by A1W7_RS08770.
- H+ + phosphatidylserine (ditetradecanoyl, n-C14:0) => CO2 + phosphatidylethanolamine (ditetradecanoyl, n-C14:0) in the cytosol. Phosphatidylserine decarboxylase (n-C14:0) (EC 4.1.1.65), encoded by A1W7_RS23560.
- N-Acyl-L-amino acid + H2O <=> R total + H+ + L-2-Amino acid in the cytosol. N-Acyl-L-amino-acid amidohydrolase, encoded by WP_001277797.1.
- ATP + CoA + Pimelate => AMP + Pimeloyl-CoA + Diphosphate in the cytosol. 6-carboxyhexanoate-CoA ligase (EC 6.2.1.14), no gene assigned.
- 1,2-Diacyl-sn-glycerol (didodecanoyl, n-C12:0) + ATP => ADP + H+ + 1,2-didodecanoyl-sn-glycerol 3-phosphate in the cytosol. diacylglycerol kinase (n-C12:0) (EC 2.7.1.107), encoded by A1W7_RS00770 or WP_000002907.1.
- 1,2-Diacyl-sn-glycerol (ditetradecanoyl, n-C14:0) + ATP => ADP + H+ + 1,2-ditetradecanoyl-sn-glycerol 3-phosphate in the cytosol. diacylglycerol kinase (n-C14:0) (EC 2.7.1.107), encoded by A1W7_RS00770 or WP_000002907.1.
- 1,2-Diacyl-sn-glycerol (ditetradec-7-enoyl, n-C14:1) + ATP => ADP + H+ + 1,2-ditetradec-7-enoyl-sn-glycerol 3-phosphate in the cytosol. diacylglycerol kinase (n-C14:1) (EC 2.7.1.107), encoded by A1W7_RS00770 or WP_000002907.1.
- 1,2-Diacyl-sn-glycerol (dihexadecanoyl, n-C16:0) + ATP => ADP + H+ + 1,2-dihexadecanoyl-sn-glycerol 3-phosphate in the cytosol. diacylglycerol kinase (n-C16:0) (EC 2.7.1.107), encoded by WP_000002907.1 or A1W7_RS00770.
- 1,2-Diacyl-sn-glycerol (dihexadec-9-enoyl, n-C16:1) + ATP => ADP + H+ + 1,2-dihexadec-9-enoyl-sn-glycerol 3-phosphate in the cytosol. diacylglycerol kinase (n-C16:1) (EC 2.7.1.107), encoded by A1W7_RS00770 or WP_000002907.1.
- 1,2-Diacyl-sn-glycerol (dioctadecanoyl, n-C18:0) + ATP => ADP + H+ + 1,2-dioctadecanoyl-sn-glycerol 3-phosphate in the cytosol. diacylglycerol kinase (n-C18:0) (EC 2.7.1.107), encoded by WP_000002907.1 or A1W7_RS00770.
- 1,2-Diacyl-sn-glycerol (dioctadec-11-enoyl, n-C18:1) + ATP => ADP + H+ + 1,2-dioctadec-11-enoyl-sn-glycerol 3-phosphate in the cytosol. diacylglycerol kinase (n-C18:1) (EC 2.7.1.107), encoded by WP_000002907.1 or A1W7_RS00770.
- (2-Aminoethyl)phosphonate + CTP + H+ => CMP-2-aminoethylphosphonate + Diphosphate in the cytosol. Ethanolamine-Phosphate Cytidylyltransferase (EC 2.7.7.14), encoded by A1W7_RS18615.
- sn-Glycero-3-phosphocholine + H2O => Choline + Glycerol 3-phosphate + H+ in the cytosol. Glycerophosphodiester Phosphodiesterase (Glycerophosphocholine) (EC 3.1.4.2, 3.1.4.46), encoded by (A1W7_RS04120 or WP_000779093.1 or WP_000073572.1) or A1W7_RS10295.
- Choline + NADP+ <=> betaine aldehyde + H+ + NADPH in the cytosol. Choline dehydrogenase (NADP), encoded by A1W7_RS14735 or A1W7_RS23045 or A1W7_RS15635 or A1W7_RS03395 or A1W7_RS19850 or A1W7_RS18430 or WP_000234746.1 or A1W7_RS01675 or WP_000737369.1.
- cholesterol + Phosphatidylcholine => lysophosphatidylcholine + cholesterol ester in the cytosol. Phosphatidylcholine:Sterol O-Acyltransferase (EC 2.3.1.43), encoded by WP_000638120.1 or WP_000524970.1 or A1W7_RS18025.
- 2-Acyl-Sn-Glycero-3-Phosphocholine <=> lysophosphatidylcholine in the cytosol. Lysolecithin 2,3-acylmutase, encoded by A1W7_RS05480 or WP_000071137.1.
- 1,2-Dianteisoheptadecanoyl-sn-glycerol + ATP => ADP + H+ + 1,2-dianteisoheptadecanoyl-sn-glycerol 3-phosphate (14-methyl-hexadecanoyl, anteiso-C17) in the cytosol. anteisoheptadecanoyl-Diacylglycerol kinase (EC 2.7.1.107), encoded by WP_000002907.1 or A1W7_RS00770.
- 1,2-Dianteisopentadecanoyl-sn-glycerol + ATP => ADP + H+ + 1,2-dianteisopentadecanoyl-sn-glycerol 3-phosphate (12-methyl-tetradecanoyl, anteiso-C15) in the cytosol. anteisopentadecanoyl-Diacylglycerol kinase (EC 2.7.1.107), encoded by A1W7_RS00770 or WP_000002907.1.
- 1,2-Diisoheptadecanoyl-sn-glycerol + ATP => ADP + H+ + 1,2-diisoheptadecanoyl-sn-glycerol 3-phosphate (15-methyl-hexadecanoyl, iso-C17) in the cytosol. isoheptadecanoyl-Diacylglycerol kinase (EC 2.7.1.107), encoded by WP_000002907.1 or A1W7_RS00770.
- 1,2-Diisohexadecanoyl-sn-glycerol + ATP => ADP + H+ + 1,2-diisohexadecanoyl-sn-glycerol 3-phosphate (14-methyl-pentadecanoyl, iso-C16) in the cytosol. isohexadecanoyl-Diacylglycerol kinase (EC 2.7.1.107), encoded by WP_000002907.1 or A1W7_RS00770.
- 1,2-Diisopentadecanoyl-sn-glycerol + ATP => ADP + H+ + 1,2-diisopentadecanoyl-sn-glycerol 3-phosphate (13-methyl-tetradecanoyl, iso-C15) in the cytosol. isopentadecanoyl-Diacylglycerol kinase (EC 2.7.1.107), encoded by WP_000002907.1 or A1W7_RS00770.
- 1,2-Diisotetradecanoyl-sn-glycerol + ATP => ADP + H+ + 1,2-diisotetradecanoyl-sn-glycerol 3-phosphate (12-methyl-tridecanoyl, iso-C14) in the cytosol. isotetradecanoyl-Diacylglycerol kinase (EC 2.7.1.107), encoded by A1W7_RS00770 or WP_000002907.1.
- 1-Acyl-sn-glycero-3-phosphoethanolamine (n-C12:0) + H2O => laurate + sn-Glycero-3-phosphoethanolamine + H+ in the cytosol. Lysophospholipase L1 (2-acylglycerophosphoethanolamine, n-C12:0) (EC 3.1.1.5), encoded by WP_000487654.1 or A1W7_RS02035.
- sn-Glycero-3-phosphoethanolamine + H2O => Ethanolamine + Glycerol 3-phosphate + H+ in the cytosol. Glycerophosphodiester phosphodiesterase (Glycerophosphoethanolamine) (EC 3.1.4.46), encoded by (A1W7_RS04120 or WP_000779093.1 or WP_000073572.1) or A1W7_RS10295.
- 1-Acyl-sn-glycero-3-phosphoethanolamine (n-C14:0) + H2O => sn-Glycero-3-phosphoethanolamine + H+ + tetradecanoate (n-C14:0) in the cytosol. Lysophospholipase L1 (2-acylglycerophosphoethanolamine, n-C14:0) (EC 3.1.1.5), encoded by WP_000487654.1 or A1W7_RS02035.
- 1-Acyl-sn-glycero-3-phosphoethanolamine (n-C14:1) + H2O => sn-Glycero-3-phosphoethanolamine + H+ + tetradecenoate (n-C14:1) in the cytosol. Lysophospholipase L1 (2-acylglycerophosphoethanolamine, n-C14:1) (EC 3.1.1.5), encoded by WP_000487654.1 or A1W7_RS02035.
- 1-Acyl-sn-glycero-3-phosphoethanolamine (n-C16:0) + H2O => sn-Glycero-3-phosphoethanolamine + H+ + Hexadecanoate (n-C16:0) in the cytosol. Lysophospholipase L1 (2-acylglycerophosphoethanolamine, n-C16:0) (EC 3.1.1.5), encoded by WP_000487654.1 or A1W7_RS02035.
- 1-Acyl-sn-glycero-3-phosphoethanolamine (n-C16:1) + H2O => sn-Glycero-3-phosphoethanolamine + H+ + Hexadecenoate (n-C16:1) in the cytosol. Lysophospholipase L1 (2-acylglycerophosphoethanolamine, n-C16:1) (EC 3.1.1.5), encoded by A1W7_RS02035 or WP_000487654.1.
- 1-Acyl-sn-glycero-3-phosphoethanolamine (n-C18:0) + H2O => sn-Glycero-3-phosphoethanolamine + H+ + octadecanoate (n-C18:0) in the cytosol. Lysophospholipase L1 (2-acylglycerophosphoethanolamine, n-C18:0) (EC 3.1.1.5), encoded by A1W7_RS02035 or WP_000487654.1.
- 1-Acyl-sn-glycero-3-phosphoethanolamine (n-C18:1) + H2O => sn-Glycero-3-phosphoethanolamine + H+ + octadecenoate (n-C18:1) in the cytosol. Lysophospholipase L1 (2-acylglycerophosphoethanolamine, n-C18:1) (EC 3.1.1.5), encoded by WP_000487654.1 or A1W7_RS02035.
- 1-Acyl-sn-glycero-3-phosphoglycerol (n-C12:0) + H2O => laurate + Glycerophosphoglycerol + H+ in the cytosol. Lysophospholipase L1 (2-acylglycerophosphoglycerol, n-C12:0) (EC 3.1.1.5), encoded by WP_000487654.1 or A1W7_RS02035.
- Glycerophosphoglycerol + H2O => Glycerol 3-phosphate + Glycerol + H+ in the cytosol. Glycerophosphodiester phosphodiesterase (Glycerophosphoglycerol) (EC 3.1.4.46), encoded by (A1W7_RS04120 or WP_000073572.1 or WP_000779093.1) or A1W7_RS10295.
- 1-Acyl-sn-glycero-3-phosphoglycerol (n-C14:0) + H2O => Glycerophosphoglycerol + H+ + tetradecanoate (n-C14:0) in the cytosol. Lysophospholipase L1 (2-acylglycerophosphoglycerol, n-C14:0) (EC 3.1.1.5), encoded by WP_000487654.1 or A1W7_RS02035.
- 1-Acyl-sn-glycero-3-phosphoglycerol (n-C14:1) + H2O => Glycerophosphoglycerol + H+ + tetradecenoate (n-C14:1) in the cytosol. Lysophospholipase L1 (2-acylglycerophosphoglycerol, n-C14:1) (EC 3.1.1.5), encoded by A1W7_RS02035 or WP_000487654.1.
- 1-Acyl-sn-glycero-3-phosphoglycerol (n-C16:0) + H2O => Glycerophosphoglycerol + H+ + Hexadecanoate (n-C16:0) in the cytosol. Lysophospholipase L1 (2-acylglycerophosphoglycerol, n-C16:0) (EC 3.1.1.5), encoded by WP_000487654.1 or A1W7_RS02035.
- 1-Acyl-sn-glycero-3-phosphoglycerol (n-C16:1) + H2O => Glycerophosphoglycerol + H+ + Hexadecenoate (n-C16:1) in the cytosol. Lysophospholipase L1 (2-acylglycerophosphoglycerol, n-C16:1) (EC 3.1.1.5), encoded by WP_000487654.1 or A1W7_RS02035.
- 1-Acyl-sn-glycero-3-phosphoglycerol (n-C18:0) + H2O => Glycerophosphoglycerol + H+ + octadecanoate (n-C18:0) in the cytosol. Lysophospholipase L1 (2-acylglycerophosphoglycerol, n-C18:0) (EC 3.1.1.5), encoded by A1W7_RS02035 or WP_000487654.1.
- 1-Acyl-sn-glycero-3-phosphoglycerol (n-C18:1) + H2O => Glycerophosphoglycerol + H+ + octadecenoate (n-C18:1) in the cytosol. Lysophospholipase L1 (2-acylglycerophosphoglycerol, n-C18:1) (EC 3.1.1.5), encoded by WP_000487654.1 or A1W7_RS02035.
- 2-dodecanoyl-sn-glycerol 3-phosphate + H2O => laurate + Glycerol 3-phosphate + 2 H+ in the cytosol. Lysophospholipase L2 (2-acylglycerophosphotidate, n-C12:0) (EC 3.1.1.5), encoded by WP_000487654.1 or A1W7_RS02035.
- 2-tetradecanoyl-sn-glycerol 3-phosphate + H2O => Glycerol 3-phosphate + 2 H+ + tetradecanoate (n-C14:0) in the cytosol. Lysophospholipase L2 (2-acylglycerophosphotidate, n-C14:0) (EC 3.1.1.5), encoded by WP_000487654.1 or A1W7_RS02035.
- 2-tetradec-7-enoyl-sn-glycerol 3-phosphate + H2O => Glycerol 3-phosphate + 2 H+ + tetradecenoate (n-C14:1) in the cytosol. Lysophospholipase L2 (2-acylglycerophosphotidate, n-C14:1) (EC 3.1.1.5), encoded by WP_000487654.1 or A1W7_RS02035.
- 2-hexadecanoyl-sn-glycerol 3-phosphate + H2O => Glycerol 3-phosphate + 2 H+ + Hexadecanoate (n-C16:0) in the cytosol. Lysophospholipase L2 (2-acylglycerophosphotidate, n-C16:0) (EC 3.1.1.5), encoded by A1W7_RS02035 or WP_000487654.1.
- 2-hexadec-9-enoyl-sn-glycerol 3-phosphate + H2O => Glycerol 3-phosphate + 2 H+ + Hexadecenoate (n-C16:1) in the cytosol. Lysophospholipase L2 (2-acylglycerophosphotidate, n-C16:1) (EC 3.1.1.5), encoded by A1W7_RS02035 or WP_000487654.1.
- 2-octadecanoyl-sn-glycerol 3-phosphate + H2O => Glycerol 3-phosphate + 2 H+ + octadecanoate (n-C18:0) in the cytosol. Lysophospholipase L2 (2-acylglycerophosphotidate, n-C18:0) (EC 3.1.1.5), encoded by WP_000487654.1 or A1W7_RS02035.
- 2-octadec-11-enoyl-sn-glycerol 3-phosphate + H2O => Glycerol 3-phosphate + 2 H+ + octadecenoate (n-C18:1) in the cytosol. Lysophospholipase L2 (2-acylglycerophosphotidate, n-C18:1) (EC 3.1.1.5), encoded by WP_000487654.1 or A1W7_RS02035.
- 2-Acyl-sn-glycero-3-phosphoethanolamine (n-C12:0) + H2O => laurate + sn-Glycero-3-phosphoethanolamine + H+ in the cytosol. Lysophospholipase L2 (2-acylglycerophosphoethanolamine, n-C12:0) (EC 3.1.1.5), encoded by A1W7_RS02035 or WP_000487654.1.
- 2-Acyl-sn-glycero-3-phosphoethanolamine (n-C14:0) + H2O => sn-Glycero-3-phosphoethanolamine + H+ + tetradecanoate (n-C14:0) in the cytosol. Lysophospholipase L2 (2-acylglycerophosphoethanolamine, n-C14:0) (EC 3.1.1.5), encoded by A1W7_RS02035 or WP_000487654.1.
- 2-Acyl-sn-glycero-3-phosphoethanolamine (n-C14:1) + H2O => sn-Glycero-3-phosphoethanolamine + H+ + tetradecenoate (n-C14:1) in the cytosol. Lysophospholipase L2 (2-acylglycerophosphoethanolamine, n-C14:1) (EC 3.1.1.5), encoded by WP_000487654.1 or A1W7_RS02035.
- 2-Acyl-sn-glycero-3-phosphoethanolamine (n-C16:0) + H2O => sn-Glycero-3-phosphoethanolamine + H+ + Hexadecanoate (n-C16:0) in the cytosol. Lysophospholipase L2 (2-acylglycerophosphoethanolamine, n-C16:0) (EC 3.1.1.5), encoded by A1W7_RS02035 or WP_000487654.1.
- 2-Acyl-sn-glycero-3-phosphoethanolamine (n-C16:1) + H2O => sn-Glycero-3-phosphoethanolamine + H+ + Hexadecenoate (n-C16:1) in the cytosol. Lysophospholipase L2 (2-acylglycerophosphoethanolamine, n-C16:1) (EC 3.1.1.5), encoded by WP_000487654.1 or A1W7_RS02035.
- 2-Acyl-sn-glycero-3-phosphoethanolamine (n-C18:0) + H2O => sn-Glycero-3-phosphoethanolamine + H+ + octadecanoate (n-C18:0) in the cytosol. Lysophospholipase L2 (2-acylglycerophosphoethanolamine, n-C18:0) (EC 3.1.1.5), encoded by A1W7_RS02035 or WP_000487654.1.
- 2-Acyl-sn-glycero-3-phosphoethanolamine (n-C18:1) + H2O => sn-Glycero-3-phosphoethanolamine + H+ + octadecenoate (n-C18:1) in the cytosol. Lysophospholipase L2 (2-acylglycerophosphoethanolamine, n-C18:1) (EC 3.1.1.5), encoded by A1W7_RS02035 or WP_000487654.1.
- 2-Acyl-sn-glycero-3-phosphoglycerol (n-C12:0) + H2O => laurate + Glycerophosphoglycerol + H+ in the cytosol. Lysophospholipase L2 (2-acylglycerophosphoglycerol, n-C12:0) (EC 3.1.1.5), encoded by A1W7_RS02035 or WP_000487654.1.
- 2-Acyl-sn-glycero-3-phosphoglycerol (n-C14:0) + H2O => Glycerophosphoglycerol + H+ + tetradecanoate (n-C14:0) in the cytosol. Lysophospholipase L2 (2-acylglycerophosphoglycerol, n-C14:0) (EC 3.1.1.5), encoded by WP_000487654.1 or A1W7_RS02035.
- 2-Acyl-sn-glycero-3-phosphoglycerol (n-C14:1) + H2O => Glycerophosphoglycerol + H+ + tetradecenoate (n-C14:1) in the cytosol. Lysophospholipase L2 (2-acylglycerophosphoglycerol, n-C14:1) (EC 3.1.1.5), encoded by WP_000487654.1 or A1W7_RS02035.
- 2-Acyl-sn-glycero-3-phosphoglycerol (n-C16:0) + H2O => Glycerophosphoglycerol + H+ + Hexadecanoate (n-C16:0) in the cytosol. Lysophospholipase L2 (2-acylglycerophosphoglycerol, n-C16:0) (EC 3.1.1.5), encoded by WP_000487654.1 or A1W7_RS02035.
- 2-Acyl-sn-glycero-3-phosphoglycerol (n-C16:1) + H2O => Glycerophosphoglycerol + H+ + Hexadecenoate (n-C16:1) in the cytosol. Lysophospholipase L2 (2-acylglycerophosphoglycerol, n-C16:1) (EC 3.1.1.5), encoded by WP_000487654.1 or A1W7_RS02035.
- 2-Acyl-sn-glycero-3-phosphoglycerol (n-C18:0) + H2O => Glycerophosphoglycerol + H+ + octadecanoate (n-C18:0) in the cytosol. Lysophospholipase L2 (2-acylglycerophosphoglycerol, n-C18:0) (EC 3.1.1.5), encoded by WP_000487654.1 or A1W7_RS02035.
- 2-Acyl-sn-glycero-3-phosphoglycerol (n-C18:1) + H2O => Glycerophosphoglycerol + H+ + octadecenoate (n-C18:1) in the cytosol. Lysophospholipase L2 (2-acylglycerophosphoglycerol, n-C18:1) (EC 3.1.1.5), encoded by WP_000487654.1 or A1W7_RS02035.
- H2O + Serine phosphoethanolamine <=> O-phosphonatoethanaminium(1-) + H+ + L-serine in the cytosol. Serine-phosphoethanolamine ethanolaminephosphohydrolase, encoded by A1W7_RS06160.
- CTP + O-phosphonatoethanaminium(1-) + H+ => CDP-ethanolamine(1-) + Diphosphate in the cytosol. Phosphoethanolamine Cytidyltransferase (EC 2.7.7.14), encoded by A1W7_RS18615.
- 1-alkyl 2-acylglycerol + CDP-ethanolamine(1-) + H+ => 1-alkyl 2-acylglycerol 3-phosphoethanolamine + CMP + H2O in the cytosol. Alkyl Acylglycerol Phosphoethanolamine Transferase, encoded by WP_000964134.1 or A1W7_RS21810.
- S-Adenosyl-L-methionine + O-phosphonatoethanaminium(1-) <=> N-methylethanolaminium phosphate(1-) + S-Adenosyl-L-homocysteine + H+ in the cytosol. S-Adenosyl-L-Methionine:Ethanolamine-Phosphate N-Methyltransferase (EC 2.1.1.103), encoded by WP_000139092.1.
- N-methylethanolaminium phosphate(1-) + CTP + H+ <=> CDP-N-methylethanolamine + Diphosphate in the cytosol. CTP:N-methylethanolamine-phosphate cytidylyltransferase, encoded by A1W7_RS08140 or WP_000246149.1.